SRR9220358.asm1 (Gibbons-Lab/2021_microbiome_course_data): Transport of unknown mechanism
Organism: an organism or community that the file does not name
5 reactions and 1 gene.
The model file names no subsystems; reactions are grouped by the subsystem or pathway that their identifiers have in BiGG, VMH, KEGG or MetaCyc, so a group may be only a fragment of its pathway.

1. Acetamide transport, extracellular
   Acetamide [extracellular space] => Acetamide [cytosol]
   MetaNetX MNXR95496

2. Release of biotin across the basolatral membrane
   Biotin [cytosol] <=> Biotin [extracellular space]
   Rhea 28458, 28459; MetaNetX MNXR96333

3. IBTOLt
   Isobutanol [cytosol] => Isobutanol [extracellular space]

4. M4POt
   4-methylphenol [cytosol] => 4-methylphenol [extracellular space]

5. Inorganic phosphate exchange, diffusion
   Phosphate [cytosol] => Phosphate [extracellular space]
   Genes: k141_65_55
   Rhea 32823, 32824; MetaNetX MNXR102871